Path2Models BMID000000141730: Phenylalanine, tyrosine and tryptophan biosynthesis
Organism: Glaciecola nitratireducens (strain JCM 12485 / KCTC 12276 / FR1064)
30 reactions and 41 genes.
The model assigns no subsystems; reactions are grouped by the KEGG pathway of their KEGG reaction, so a group may be only a fragment of its pathway. Arrows are two-way because the pipeline did not curate directions.

1. L-serine hydro-lyase [adding 1-C-(indol-3-yl)glycerol 3-phosphate; L-tryptophan and glyceraldehyde-3-phosphate-forming] (MNXR5139_i), EC 4.2.1.20
   H2O + D-glyceraldehyde 3-phosphate + L-tryptophan zwitterion <-> L-serine + (1S,2R)-1-C-(indol-3-yl)glycerol 3-phosphate(2-)  (intracellular)
   Genes: GNIT_1432 or GNIT_1433 or MetaCyc_GJU2_1432_MONOMER or MetaCyc_GJU2_1433_MONOMER

2. (1S,2R)-1-C-(indol-3-yl)glycerol 3-phosphate D-glyceraldehyde-3-phosphate-lyase (MNXR5141_i), EC 4.1.2.8, 4.2.1.20
   indole + D-glyceraldehyde 3-phosphate <-> (1S,2R)-1-C-(indol-3-yl)glycerol 3-phosphate(2-)  (intracellular)
   Genes: GNIT_1432 or MetaCyc_GJU2_1432_MONOMER or MetaCyc_GJU2_1433_MONOMER

3. 1-(2-Carboxyphenylamino)-1-deoxy-D-ribulose-5-phosphate carboxy-lyase(cyclizing) (MNXR3091_i), EC 4.1.1.48
   H(+) + 1-(2-carboxylatophenylamino)-1-deoxy-D-ribulose 5-phosphate(3-) <-> CO(2) + H2O + (1S,2R)-1-C-(indol-3-yl)glycerol 3-phosphate(2-)  (intracellular)
   Genes: GNIT_1434 or MetaCyc_GJU2_1434_MONOMER

4. prephenate hydro-lyase (decarboxylating; phenylpyruvate-forming) (MNXR4404_i), EC 1.3.1.12, 4.2.1.51, 4.2.1.91
   H(+) + prephenate <-> CO(2) + H2O + keto-phenylpyruvate  (intracellular)
   Genes: GNIT_1225

5. L-arogenate hydro-lyase (decarboxylating; L-phenylalanine-forming) (MNXR8552_i), EC 4.2.1.51, 4.2.1.91
   H(+) + L-arogenate(1-) <-> CO(2) + H2O + L-phenylalanine  (intracellular)
   Genes: GNIT_1225

6. Prephenate:NAD+ oxidoreductase(decarboxylating) (MNXR4402_i), EC 1.3.1.12, 1.3.1.43, 1.3.1.52
   prephenate + NAD(+) <-> NADH(2-) + CO(2) + 3-(4-hydroxyphenyl)pyruvate  (intracellular)
   Genes: GNIT_1224

7. L-tyrosine:2-oxoglutarate aminotransferase (MNXR32524_i), EC 2.6.1.1, 2.6.1.5, 2.6.1.57, 2.6.1.9
   2-oxoglutarate + L-tyrosine zwitterion <-> 3-(4-hydroxyphenyl)pyruvate + L-glutamate  (intracellular)
   Genes: GNIT_1173 or GNIT_1452 or MetaCyc_GJU2_1743_MONOMER

8. Prephenate:NADP+ oxidoreductase(decarboxylating) (MNXR4403_i), EC 1.3.1.13, 1.3.1.43
   CO(2) + 3-(4-hydroxyphenyl)pyruvate + NADPH <-> NADP(+) + prephenate  (intracellular)
   Genes: GNIT_1224

9. Shikimate:NADP+ 3-oxidoreductase (MNXR55917_i), EC 1.1.1.25, 1.1.1.282
   H(+) + NADPH + 3-Dehydroshikimate <-> NADP(+) + shikimate  (intracellular)
   Genes: GNIT_0029 or MetaCyc_GJU2_29_MONOMER

10. ATP:shikimate 3-phosphotransferase (MNXR4842_i), EC 2.7.1.71
   H(+) + 3-phosphoshikimate + ADP <-> ATP + shikimate  (intracellular)
   Genes: GNIT_0470 or MetaCyc_GJU2_3517_MONOMER or MetaCyc_GJU2_470_MONOMER

11. Shikimate:pyrroloquinoline-quinone 3-oxidoreductase (MNXR59365_i), EC 1.1.5.8, 1.1.99.25
   3-Dehydroshikimate + pyrroloquinoline quinol(3-) <-> pyrroloquinoline quinone + shikimate  (intracellular)
   Genes: GNIT_0029

12. shikimate:NAD+ 3-oxidoreductase (MNXR56274_i), EC 1.1.1.-, 1.1.1.25, 1.1.1.282
   H(+) + NADH(2-) + 3-Dehydroshikimate <-> shikimate + NAD(+)  (intracellular)
   Genes: GNIT_0029

13. L-phenylalanine:NAD+ oxidoreductase (deaminating) (MNXR7121_i), EC 1.4.1.20, 1.4.1.9
   H2O + NAD(+) + L-phenylalanine <-> H(+) + NADH(2-) + NH4(+) + keto-phenylpyruvate  (intracellular)
   Genes: GNIT_1173 or GNIT_1452

14. chorismate pyruvate-lyase (amino-accepting; anthranilate-forming) (MNXR729_i), EC 4.1.3.27
   H(+) + anthranilate + H2O + pyruvate <-> NH4(+) + chorismate(2-)  (intracellular)
   Genes: GNIT_1436 or GNIT_1437

15. 5-O-(1-Carboxyvinyl)-3-phosphoshikimate phosphate-lyase (chorismate-forming) (MNXR1160_i), EC 4.2.3.5
   chorismate(2-) + phosphate <-> 5-O-(1-carboxylatovinyl)-3-phosphonatoshikimate  (intracellular)
   Genes: GNIT_2273 or MetaCyc_GJU2_2273_MONOMER

16. Phosphoenolpyruvate:3-phosphoshikimate 5-O-(1-carboxyvinyl)-transferase (MNXR4464_i), EC 2.5.1.19
   3-phosphoshikimate + phosphoenolpyruvate <-> 5-O-(1-carboxylatovinyl)-3-phosphonatoshikimate + phosphate  (intracellular)
   Genes: GNIT_1778 or MetaCyc_GJU2_1778_MONOMER

17. Chorismate pyruvate-lyase (amino-accepting) (MNXR32743_i), EC 4.1.3.27
   H(+) + anthranilate + pyruvate + L-glutamate <-> chorismate(2-) + L-glutamine zwitterion  (intracellular)
   Genes: GNIT_1436 or GNIT_1437 or MetaCyc_GJU2_458_MONOMER or MetaCyc_GJU2_1436_MONOMER or MetaCyc_GJU2_1437_MONOMER

18. Chorismate pyruvatemutase (MNXR1159_i), EC 5.4.99.5
   chorismate(2-) <-> prephenate  (intracellular)
   Genes: GNIT_1224 or GNIT_1225 or MetaCyc_GJU2_1224_MONOMER or MetaCyc_GJU2_1225_MONOMER

19. L-Phenylalanine:oxygen oxidoreductase (deaminating) (MNXR10200_i), EC 1.4.3.2
   H2O + dioxygen + L-phenylalanine <-> NH4(+) + keto-phenylpyruvate + hydrogen peroxide  (intracellular)
   Genes: GNIT_1173 or GNIT_1452

20. L-Tyrosine:oxygen oxidoreductase (deaminating) (MNXR14134_i), EC 1.4.3.2
   H(+) + H2O + dioxygen + L-tyrosine zwitterion <-> H(+) + NH4(+) + 3-(4-hydroxyphenyl)pyruvate + hydrogen peroxide  (intracellular)
   Genes: GNIT_1173 or GNIT_1452

21. L-tyrosine:pyruvate aminotransferase (MNXR18726_i), EC 2.6.1.58
   pyruvate + L-tyrosine zwitterion <-> 3-(4-hydroxyphenyl)pyruvate + L-alanine zwitterion  (intracellular)
   Genes: GNIT_1173 or GNIT_1452

22. L-phenylalanine:pyruvate aminotransferase (MNXR8072_i), EC 2.6.1.58
   pyruvate + L-phenylalanine <-> keto-phenylpyruvate + L-alanine zwitterion  (intracellular)
   Genes: GNIT_1173 or GNIT_1452

23. L-Phenylalanine:2-oxoglutarate aminotransferase (MNXR32168_i), EC 2.6.1.1, 2.6.1.24, 2.6.1.42, 2.6.1.5, 2.6.1.57, 2.6.1.58, 2.6.1.60, 2.6.1.7, 2.6.1.9
   2-oxoglutarate + L-phenylalanine <-> keto-phenylpyruvate + L-glutamate  (intracellular)
   Genes: GNIT_1173 or GNIT_1452 or MetaCyc_GJU2_1916_MONOMER

24. L-Phenylalanine,tetrahydrobiopterin:oxygen oxidoreductase (4-hydroxylating) (MNXR4243_i), EC 1.14.16.1
   5,6,7,8-tetrahydrobiopterin + dioxygen + L-phenylalanine <-> H2O + D-erythro-7,8-dihydrobiopterin + L-tyrosine zwitterion  (intracellular)
   Genes: GNIT_2313

25. L-serine hydro-lyase (adding indole; L-tryptophan-forming) (MNXR5140_i), EC 4.2.1.122, 4.2.1.20
   H2O + L-tryptophan zwitterion <-> indole + L-serine  (intracellular)
   Genes: GNIT_1433 or GNIT_1432 or MetaCyc_GJU2_1432_MONOMER or MetaCyc_GJU2_1433_MONOMER

26. Phosphoenolpyruvate:D-erythrose-4-phosphate C-(1-carboxyvinyl)transferase (phosphate hydrolysing, 2-carboxy-2-oxoethyl-forming) (MNXR1486_i), EC 2.5.1.54, 4.1.2.15
   H2O + D-erythrose 4-phosphate(2-) + phosphoenolpyruvate <-> 7-phospho-2-dehydro-3-deoxy-D-arabino-heptonate + phosphate  (intracellular)
   Genes: GNIT_1223 or GNIT_1362 or MetaCyc_GJU2_1223_MONOMER or MetaCyc_GJU2_1362_MONOMER

27. 2-Dehydro-3-deoxy-D-arabino-heptonate 7-phosphate phosphate-lyase (cyclyzing) (MNXR1594_i), EC 4.2.3.4, 4.6.1.3
   (-)-3-dehydroquinate + phosphate <-> 7-phospho-2-dehydro-3-deoxy-D-arabino-heptonate  (intracellular)
   Genes: GNIT_0469 or GNIT_2376 or MetaCyc_GJU2_469_MONOMER or MetaCyc_GJU2_2376_MONOMER

28. N-(5-Phospho-D-ribosyl)anthranilate:pyrophosphate phosphoribosyl-transferase (MNXR55047_i), EC 2.4.2.18
   anthranilate + 5-phosphoribosyl diphosphate <-> diphosphate(3-) + N-(5-phosphonato-beta-D-ribosyl)anthranilate  (intracellular)
   Genes: GNIT_1435 or MetaCyc_GJU2_1435_MONOMER

29. N-(5-Phospho-beta-D-ribosyl)anthranilate ketol-isomerase (MNXR4422_i), EC 5.3.1.24
   N-(5-phosphonato-beta-D-ribosyl)anthranilate <-> 1-(2-carboxylatophenylamino)-1-deoxy-D-ribulose 5-phosphate(3-)  (intracellular)
   Genes: GNIT_1434 or MetaCyc_GJU2_1434_MONOMER

30. 3-Dehydroquinate hydro-lyase (MNXR55233_i), EC 4.2.1.10
   H2O + 3-Dehydroshikimate <-> (-)-3-dehydroquinate  (intracellular)
   Genes: GNIT_3446 or MetaCyc_GJU2_3446_MONOMER

Genes: GNIT_1432, GNIT_1433, MetaCyc_GJU2_1432_MONOMER, MetaCyc_GJU2_1433_MONOMER, GNIT_1173, GNIT_1452, MetaCyc_GJU2_1743_MONOMER, MetaCyc_GJU2_1916_MONOMER, GNIT_2313, GNIT_1223, GNIT_1362, MetaCyc_GJU2_1223_MONOMER, MetaCyc_GJU2_1362_MONOMER, GNIT_2273, MetaCyc_GJU2_2273_MONOMER, GNIT_1434, MetaCyc_GJU2_1434_MONOMER, GNIT_1435, MetaCyc_GJU2_1435_MONOMER, GNIT_1436, GNIT_1437, MetaCyc_GJU2_458_MONOMER, MetaCyc_GJU2_1436_MONOMER, MetaCyc_GJU2_1437_MONOMER, GNIT_1224, GNIT_1225, MetaCyc_GJU2_1224_MONOMER, MetaCyc_GJU2_1225_MONOMER, GNIT_1778, MetaCyc_GJU2_1778_MONOMER, GNIT_0470, MetaCyc_GJU2_3517_MONOMER, MetaCyc_GJU2_470_MONOMER, GNIT_0029, MetaCyc_GJU2_29_MONOMER, GNIT_3446, MetaCyc_GJU2_3446_MONOMER, GNIT_0469, GNIT_2376, MetaCyc_GJU2_469_MONOMER, MetaCyc_GJU2_2376_MONOMER